Exchange and demand reactions in Staphylococcus epidermidis
Subsystem of Staphylococcus_epidermidis (RamanLab/Metabolic-Modelling-of-the-ISS-Microbiome), a genome-scale metabolic model of Staphylococcus epidermidis. It holds 99 reactions.

Boundary reactions, extracellular space, both ways: Oxidized glutathione; Cl-; Zn2+; Gly-Tyr; Glycerol; PPi; L-Glutamine; D-Methionine; Pb; Ursin; Putrescine; L-Malate; Choline sulfate; K+; Ornithine; Sulfate; Citrate; GLCN; Spermidine; Adenosine; L-methionine R-oxide; L-Proline; L-Lactate; GLUM; Sorbitol; Urea; BET; Maltose; XAN; H2O; crotonobetaine; Heme; Uracil; Thymidine; O2; D-Ribose; L-Aspartate; LACT; Mn2+; Glycerol-3-phosphate; Co2+; fe3; Thiamin; Palmitate; Deoxyadenosine; CO2; L-Methionine; Riboflavin; D-Mannose; Ferrichrome; Butyro-betaine; Deoxycytidine; Cu2+; L-Lysine; L-Glutamate; 2-Oxoglutarate; Formate; D-Alanine; Choline; NADP; ocdca; L-Serine; Mg; Fe2+; Fe(III)dicitrate; D-Fructose; D-Mannitol; ARSENOBETAINE; L-Phenylalanine; Sucrose; BIOT; Cd2+; Deoxyuridine; L-Methionine S-oxide; H+; D-Serine; Deoxyguanosine; 4-Hydroxybenzoate; TRHL; Salicin; Dulcose; Deoxyinosine; Cytidine; L-Arginine; N-Acetyl-D-glucosamine; D-Glucose; Phosphate; Nitrite; Glycine; Folate; Gly-Leu; L-Alanine; Na+; Hg2+; Ca2+; Inosine; Uridine.
Boundary reactions, cytosol, leaves the system: S-Adenosyl-4-methylthio-2-oxobutanoate; Biomass.